# Cardiolipin Biosynthesis CL(12:0/i-12:0/16:0/18:0) (SMP0619584)

Organism: Rattus norvegicus
Category: Metabolite Pathway / Metabolic
Propagated by homology from SMP0192709

## Description
Cardiolipin (CL) is an important component of the inner mitochondrial membrane where it constitutes about 20% of the total lipid composition. It is essential for the optimal function of numerous enzymes that are involved in mitochondrial energy metabolism (Wikipedia). Cardiolipin biosynthesis occurs mainly in the mitochondria, but there also exists an alternative synthesis route for CDP-diacylglycerol that takes place in the endoplasmic reticulum. This second route may supplement this pathway. All membrane-localized enzymes are coloured dark green in the image. First, dihydroxyacetone phosphate (or glycerone phosphate) from glycolysis is used by the cytosolic enzyme glycerol-3-phosphate dehydrogenase [NAD(+)] to synthesize sn-glycerol 3-phosphate. Second, the mitochondrial outer membrane enzyme glycerol-3-phosphate acyltransferase esterifies an acyl-group to the sn-1 position of sn-glycerol 3-phosphate to form 1-acyl-sn-glycerol 3-phosphate (lysophosphatidic acid or LPA). Third, the enzyme 1-acyl-sn-glycerol-3-phosphate acyltransferase converts LPA into phosphatidic acid (PA or 1,2-diacyl-sn-glycerol 3-phosphate) by esterifying an acyl-group to the sn-2 position of the glycerol backbone. PA is then transferred to the inner mitochondrial membrane to continue cardiolipin synthesis. Fourth, magnesium-dependent phosphatidate cytidylyltransferase catalyzes the conversion of PA into CDP-diacylglycerol. Fifth, CDP-diacylglycerol--glycerol-3-phosphate 3-phosphatidyltransferase synthesizes phosphatidylglycerophosphate (PGP). Sixth, phosphatidylglycerophosphatase and protein-tyrosine phosphatase dephosphorylates PGP to form phosphatidylglycerol (PG). Last, cardiolipin synthase catalyzes the synthesis of cardiolipin by transferring a phosphatidyl group from a second CDP-diacylglycerol to PG. It requires a divalent metal cation cofactor.

## References
PMID 15057822, PMID 22673903, PMID 15489334, PMID 15632090